Degradation of flavonoids - Leclercia sp. Colony189
KEGG pathway ler00946
Organism: Leclercia sp. Colony189 (Prokaryotes > Bacteria > Enterobacteria > Leclercia)
Projected from a reference pathway through KEGG orthologs, so not all of it need apply to this organism.
Class: Metabolism > Biosynthesis of other secondary metabolites

Flavonoids are polyphenolic compounds with the C6-C3-C6 skeleton structure. Natural flavonoids, including their O-glycoside and C-glycoside forms, are synthesized as plant secondary metabolites and thus ubiquitously found in foods of plant origin. Because of the potential health benefits of dietary flavonoids, there has been much interest in characterizing the involvement of gut microbiome and identifying key metabolites and their interactions. For example, equol metabolized from soy products is known to have estrogenic activity.

Reactions:
- Daidzin => Daidzein. Daidzin + H2O <=> Daidzein + beta-D-Glucose (R13051, EC 3.2.1.21). Catalysed by beta-glucosidase: bglX (GNG29_15245).
- Genistin => Genistein. Genistin + H2O <=> Genistein + beta-D-Glucose (R13052, EC 3.2.1.21). Catalysed by beta-glucosidase: bglX.
- Isoquercitrin => Quercetin. Isoquercitrin + H2O <=> Quercetin + beta-D-Glucose (R13065, EC 3.2.1.21). Catalysed by beta-glucosidase: bglX.
- Naringenin 7-O-beta-D-glucoside => Naringenin. Naringenin 7-O-beta-D-glucoside + H2O <=> Naringenin + beta-D-Glucose (R13081, EC 3.2.1.21). Catalysed by beta-glucosidase: bglX.
